One subsystem of SRR9275002.asm1 (Gibbons-Lab/2021_microbiome_course_data), a genome-scale metabolic model of an organism or community that the file does not name: 3 reactions.
The model file names no subsystems; reactions are grouped by the subsystem or pathway that their identifiers have in BiGG, VMH, KEGG or MetaCyc, so a group may be only a fragment of its pathway.

reaction | equation | compartment | EC | gene rule | PMID
FMN dependent monooxygenase  hexanesulfonate | Flavin mononucleotide reduced C17H21N4O9P + Hexanesulfonate + O2 -> FMN C17H19N4O9P + H2O + H+ + Hexanal + Sulfite | cytosol | - | - | -
Sulfite reductase  NADPH2 | 3 H2O + Hydrogen sulfide + 3 NADP+ <-> 5 H+ + 3 NADPH + Sulfite | cytosol | 1.8.1.2 | - | -
FMN dependent monooxygenase  taurine | Flavin mononucleotide reduced C17H21N4O9P + O2 + Taurine -> Aminoacetaldehyde C2H5NO + FMN C17H19N4O9P + H2O + H+ + Sulfite | cytosol | - | - | -

Subsystem: Phosphate and sulfur